1-Acyl-sn-glycero-3-phosphoethanolamine (N-C12:0) metabolism (SMP0693001)

Organism: Tannerella forsythia
Category: Metabolite Pathway / Metabolic
Propagated by homology from SMP0652505

Description:
The metabolism of 1-Acyl-sn-glycero-3-phosphoethanolamine compounds represents a tightly coordinated sequence of biosynthetic and degradative processes that connect lipid metabolism with central carbon pathways such as glycolysis. The pathway typically begins with the formation of glycerol 3-phosphate, generated through the NADPH-dependent reduction of dihydroxyacetone phosphate (DHAP) by glycerol-3-phosphate dehydrogenase, linking the lipid pathway to glycolytic intermediates. This glycerol 3-phosphate then serves as a foundational scaffold for phospholipid biosynthesis. In the first acylation step, glycerol-3-phosphate acyltransferase transfers an acyl group from a corresponding acyl-CoA (such as lauroyl-, myristoyl-, or palmitoyl-CoA) to the sn-1 position, producing a lysophosphatidic acid (LysoPA) species. A second acyl chain, typically unsaturated, is added at the sn-2 position by 1-acylglycerol-3-phosphate O-acyltransferase, forming a fully acylated phosphatidic acid (PA). This PA is then activated by CDP-diglyceride synthetase using cytidine triphosphate (CTP) to yield CDP-diacylglycerol (CDP-DG), a key intermediate in the biosynthesis of phospholipids. Through the action of phosphatidylserine synthase, L-serine is incorporated to form phosphatidylserine (PS), which is subsequently decarboxylated by phosphatidylserine decarboxylase to produce phosphatidylethanolamine (PE). This PE can then undergo N-acylation of its ethanolamine headgroup, catalyzed by phospholipase A1, which transfers an additional acyl group (often saturated) from an acyl-CoA to form 1-Acyl-sn-glycero-3-phosphoethanolamine (N-acyl-PE). At this point, the N-acyl-PE molecule may function as a membrane-associated signaling or structural lipid. However, it can also be routed back into central metabolism. Glycerophosphoryl diester phosphodiesterase hydrolyzes the compound to yield 1-acyl-sn-glycerol 3-phosphate, ethanolamine, and a proton. The liberated ethanolamine is further catabolized by ethanolamine ammonia-lyase, which converts it into acetaldehyde and ammonia. Acetaldehyde is then oxidized by acetaldehyde dehydrogenase in the presence of NAD⁺ and Coenzyme A to form acetyl-CoA, a core metabolic intermediate that feeds directly into the TCA cycle or glycolysis via the acetyl-CoA.